Vitamin B6 metabolism in Gardnerella vaginalis
Subsystem of 2702.526 (emmamglass/bacterialvaginosis_interactions), a genome-scale metabolic model of Gardnerella vaginalis. It holds 3 reactions and 2 genes.
The model file names no subsystems; reactions are grouped by the subsystem or pathway that their identifiers have in BiGG, VMH, KEGG or MetaCyc, so a group may be only a fragment of its pathway.
Identifiers like gva:HMPREF0424_0214 are KEGG genes, often of other species, which seem to stand in for this genome's matching genes.

- NADP + Pyridoxol ⇌ NADPH + H+ + Pyridoxal in the cytosol. PYRIDOXINE-4-DEHYDROGENASE-RXN (EC 1.1.1.65), encoded by gva:HMPREF0424_0214.
- ATP + Pyridoxal ⇌ ADP + Pyridoxal phosphate + H+ in the cytosol. ATP:pyridoxal 5'-phosphotransferase (EC 2.7.1.35), no gene assigned.
- 4-(Phosphonooxy)-threonine + H2O → 4-Hydroxy-L-threonine + Phosphate in the cytosol. O-Phospho-4-hydroxy-L-threonine phospho-lyase (adding water) (EC 4.2.3.1), encoded by gva:HMPREF0424_1019.

Genes: gva:HMPREF0424_0214, gva:HMPREF0424_1019